Cardiolipin Biosynthesis CL(18:0/18:1(11Z)/18:1(9Z)/22:6(4Z,7Z,10Z,13Z,16Z,19Z)) (SMP0078327, PW079343)

Organism: Bos taurus
Category: Metabolite Pathway / Metabolic
Propagated by homology from SMP0028129

Summary
Cardiolipin (CL) is an important component of the inner mitochondrial membrane where it constitutes about 20% of the total lipid composition. It is essential for the optimal function of numerous enzymes that are involved in mitochondrial energy metabolism. (Wikipedia) Cardiolipin biosynthesis occurs mainly in the mitochondria, but there also exists an alternative synthesis route for CDP-diacylglycerol that takes place in the endoplasmic reticulum. This second route may supplement this pathway. All membrane-localized enzymes are coloured dark green in the image. First, dihydroxyacetone phosphate (or glycerone phosphate) from glycolysis is used by the cytosolic enzyme glycerol-3-phosphate dehydrogenase [NAD(+)] to synthesize sn-glycerol 3-phosphate. Second, the mitochondrial outer membrane enzyme glycerol-3-phosphate acyltransferase esterifies an acyl-group to the sn-1 position of sn-glycerol 3-phosphate to form 1-acyl-sn-glycerol 3-phosphate (lysophosphatidic acid or LPA). Third, the enzyme 1-acyl-sn-glycerol-3-phosphate acyltransferase converts LPA into phosphatidic acid (PA or 1,2-diacyl-sn-glycerol 3-phosphate) by esterifying an acyl-group to the sn-2 position of the glycerol backbone. PA is then transferred to the inner mitochondrial membrane to continue cardiolipin synthesis. Fourth, magnesium-dependent phosphatidate cytidylyltransferase catalyzes the conversion of PA into CDP-diacylglycerol. Fifth, CDP-diacylglycerol--glycerol-3-phosphate 3-phosphatidyltransferase synthesizes phosphatidylglycerophosphate (PGP). Sixth, phosphatidylglycerophosphatase and protein-tyrosine phosphatase dephosphorylates PGP to form phosphatidylglycerol (PG). Last, cardiolipin synthase catalyzes the synthesis of cardiolipin by transferring a phosphatidyl group from a second CDP-diacylglycerol to PG. It requires a divalent metal cation cofactor.

Proteins
Glycerol-3-phosphate dehydrogenase [NAD(+)], cytoplasmic (GPD1, Q5EA88); Phosphatidate cytidylyltransferase 2 (CDS2, A0JNC1); Dihydroxyacetone phosphate acyltransferase (GNPAT, A4IF87); CDP-diacylglycerol--glycerol-3-phosphate 3-phosphatidyltransferase, mitochondrial (PGS1, Q2KJ28); CRLS1 protein (CRLS1, A5PJS7); Protein tyrosine phosphatase, mitochondrial 1 (PTPMT1, Q2NKZ7); 1-acyl-sn-glycerol-3-phosphate acyltransferase delta (AGPAT4, Q5E9R2)

Metabolites
CDP-DG(18:0/18:1(11Z)); CDP-DG(18:1(9Z)/22:6(4Z,7Z,10Z,13Z,16Z,19Z)); CL(18:0/18:1(11Z)/18:1(9Z)/22:6(4Z,7Z,10Z,13Z,16Z,19Z)); Coenzyme A; Cytidine monophosphate; Cytidine triphosphate; Dihydroxyacetone phosphate; Glycerol 3-phosphate; Hydrogen Ion; LPA(18:0/0:0); NAD; NADH; PA(18:0/18:1(11Z)); PG(18:0/18:1(11Z)); PGP(18:0/18:1(11Z)); Phosphate; Pyrophosphate; Stearoyl-CoA; Water; cis-Vaccenoyl-CoA

Reactions and transport
1. NADH + Dihydroxyacetone phosphate + Hydrogen Ion => NAD + Glycerol 3-phosphate; enzyme: Glycerol-3-phosphate dehydrogenase [NAD(+)], cytoplasmic (GPD1)
2. Stearoyl-CoA + Glycerol 3-phosphate => Coenzyme A + LPA(18:0/0:0); enzyme: Dihydroxyacetone phosphate acyltransferase (GNPAT)
3. LPA(18:0/0:0) + cis-Vaccenoyl-CoA => Coenzyme A + PA(18:0/18:1(11Z)); enzyme: 1-acyl-sn-glycerol-3-phosphate acyltransferase delta (AGPAT4)
4. Transport: PA(18:0/18:1(11Z)) [Mitochondrial Outer Membrane] => PA(18:0/18:1(11Z)) [Mitochondrial Inner Membrane]
5. Cytidine triphosphate + PA(18:0/18:1(11Z)) => CDP-DG(18:0/18:1(11Z)) + Pyrophosphate; enzyme: Phosphatidate cytidylyltransferase 2 (CDS2); EC 2.7.7.41
6. CDP-DG(18:0/18:1(11Z)) + Glycerol 3-phosphate => Cytidine monophosphate + PGP(18:0/18:1(11Z)); enzyme: CDP-diacylglycerol--glycerol-3-phosphate 3-phosphatidyltransferase, mitochondrial (PGS1); EC 2.7.8.5
7. Water + PGP(18:0/18:1(11Z)) => PG(18:0/18:1(11Z)) + Phosphate; enzyme: Protein tyrosine phosphatase, mitochondrial 1 (PTPMT1)
8. PG(18:0/18:1(11Z)) + CDP-DG(18:1(9Z)/22:6(4Z,7Z,10Z,13Z,16Z,19Z)) => Cytidine monophosphate + CL(18:0/18:1(11Z)/18:1(9Z)/22:6(4Z,7Z,10Z,13Z,16Z,19Z)); enzyme: CRLS1 protein (CRLS1)

Linked pathways
Glycolysis via Dihydroxyacetone phosphate

References
PMID 22409430, PMID 16305752, PMID 19393038